One subsystem of G2R10 (sirno/niche_expansion_data), a genome-scale metabolic model of an organism or community that the file does not name: 161 reactions and 163 genes (part 1 of 2).
The model file names no subsystems; reactions are grouped by the subsystem or pathway that their identifiers have in BiGG, VMH, KEGG or MetaCyc, so a group may be only a fragment of its pathway.

- Chorismate + L-Glutamine -> 4-amino-4-deoxychorismate + L-Glutamate in the cytosol. 4-amino-4-deoxychorismate synthase (EC 2.6.1.85), encoded by SEED_fig_6666666_304743_peg_4342 or SEED_fig_6666666_304743_peg_755 or (SEED_fig_6666666_304743_peg_4342 and SEED_fig_6666666_304743_peg_755).
- 4-amino-4-deoxychorismate -> 4-Aminobenzoate + H+ + Pyruvate in the cytosol. 4-aminobenzoate synthase (EC 4.1.3.38), encoded by SEED_fig_6666666_304743_peg_333 or SEED_fig_6666666_304743_peg_334.
- 4-Aminobenzoate + 6-hydroxymethyl-dihydropterin pyrophosphate -> Dihydropteroate + Diphosphate in the cytosol. Dihydropteroate synthase (EC 2.5.1.15), encoded by SEED_fig_6666666_304743_peg_3040.
- ATP + Dihydropteroate + L-Glutamate -> ADP + 7,8-Dihydrofolate + H+ + Phosphate in the cytosol. Dihydrofolate synthase (EC 6.3.2.17), encoded by SEED_fig_6666666_304743_peg_1858.
- 7,8-Dihydrofolate + H+ + Nicotinamide adenine dinucleotide phosphate - reduced <-> Nicotinamide adenine dinucleotide phosphate + 5,6,7,8-Tetrahydrofolate in the cytosol. Dihydrofolate reductase (EC 1.5.1.3), encoded by SEED_fig_6666666_304743_peg_2788 or SEED_fig_6666666_304743_peg_797.
- Glyceraldehyde 3-phosphate + H+ + Pyruvate -> CO2 + 1-deoxy-D-xylulose 5-phosphate in the cytosol. 1-deoxy-D-xylulose 5-phosphate synthase (EC 2.2.1.7), encoded by SEED_fig_6666666_304743_peg_2938.
- 1-deoxy-D-xylulose 5-phosphate + H+ + Nicotinamide adenine dinucleotide phosphate - reduced -> 2-C-methyl-D-erythritol 4-phosphate + Nicotinamide adenine dinucleotide phosphate in the cytosol. 1-deoxy-D-xylulose reductoisomerase (EC 1.1.1.267), encoded by SEED_fig_6666666_304743_peg_1677.
- 2-C-methyl-D-erythritol 4-phosphate + CTP + H+ -> 4-(cytidine 5'-diphospho)-2-C-methyl-D-erythritol + Diphosphate in the cytosol. 2-C-methyl-D-erythritol 4-phosphate cytidylyltransferase (EC 2.7.7.60), encoded by SEED_fig_6666666_304743_peg_3273.
- 4-(cytidine 5'-diphospho)-2-C-methyl-D-erythritol + ATP -> 2-phospho-4-(cytidine 5'-diphospho)-2-C-methyl-D-erythritol + ADP + H+ in the cytosol. 4-(cytidine 5'-diphospho)-2-C-methyl-D-erythritol kinase (EC 2.7.1.148), encoded by SEED_fig_6666666_304743_peg_96.
- 2-phospho-4-(cytidine 5'-diphospho)-2-C-methyl-D-erythritol -> 2-C-methyl-D-erythritol 2,4-cyclodiphosphate + CMP in the cytosol. 2-C-methyl-D-erythritol 2,4-cyclodiphosphate synthase (EC 4.6.1.12), encoded by SEED_fig_6666666_304743_peg_3272.
- 2-C-methyl-D-erythritol 2,4-cyclodiphosphate + Nicotinamide adenine dinucleotide - reduced -> 1-hydroxy-2-methyl-2-(E)-butenyl 4-diphosphate + H2O + Nicotinamide adenine dinucleotide in the cytosol. 2C-methyl-D-erythritol 2,4 cyclodiphosphate dehydratase, encoded by SEED_fig_6666666_304743_peg_3239.
- H+ + 1-hydroxy-2-methyl-2-(E)-butenyl 4-diphosphate + Nicotinamide adenine dinucleotide - reduced -> Dimethylallyl diphosphate + H2O + Nicotinamide adenine dinucleotide in the cytosol. 1-hydroxy-2-methyl-2-(E)-butenyl 4-diphosphate reductase (dmpp) (EC 1.17.1.2), encoded by SEED_fig_6666666_304743_peg_1281 or SEED_fig_6666666_304743_peg_572.
- Dimethylallyl diphosphate + Isopentenyl diphosphate -> Geranyl diphosphate + Diphosphate in the cytosol. Dimethylallyltranstransferase (EC 2.5.1.1), encoded by SEED_fig_6666666_304743_peg_2937.
- Geranyl diphosphate + Isopentenyl diphosphate -> Farnesyl diphosphate + Diphosphate in the cytosol. Geranyltranstransferase (EC 2.5.1.10), encoded by SEED_fig_6666666_304743_peg_2937.
- Farnesyl diphosphate + H2O + Protoheme -> Heme O + Diphosphate in the cytosol. Heme O synthase (EC 2.5.1.-), encoded by SEED_fig_6666666_304743_peg_4559 or SEED_fig_6666666_304743_peg_524.
- Farnesyl diphosphate + 5 Isopentenyl diphosphate -> All-trans-Octaprenyl diphosphate + 5 Diphosphate in the cytosol. Octaprenyl pyrophosphate synthase (EC 2.5.1.90), encoded by SEED_fig_6666666_304743_peg_2794.
- 1,4-Dihydroxy-2-naphthoate + All-trans-Octaprenyl diphosphate -> 2-Demethylmenaquinone 8 + CO2 + H+ + Diphosphate in the cytosol. 1,4-dihydroxy-2-naphthoate octaprenyltransferase, encoded by SEED_fig_6666666_304743_peg_4303.
- 2-Demethylmenaquinone 8 + S-Adenosyl-L-methionine -> S-Adenosyl-L-homocysteine + H+ + Menaquinone 8 in the cytosol. S-adenosylmethione:2-demethylmenaquinone methyltransferase, encoded by SEED_fig_6666666_304743_peg_1529 or SEED_fig_6666666_304743_peg_4302.
- L-Aspartate + Menaquinone 8 -> H+ + Iminoaspartate + Menaquinol 8 in the cytosol. L-aspartate oxidase, encoded by SEED_fig_6666666_304743_peg_3293.
- Dihydroxyacetone phosphate + Iminoaspartate -> 2 H2O + Phosphate + Quinolinate in the cytosol. Quinolinate synthase (EC 2.5.1.72), encoded by SEED_fig_6666666_304743_peg_2412.
- 2 H+ + 5-Phospho-alpha-D-ribose 1-diphosphate + Quinolinate -> CO2 + Nicotinate D-ribonucleotide + Diphosphate in the cytosol. Nicotinate-nucleotide diphosphorylase (carboxylating) (EC 2.4.2.19), encoded by SEED_fig_6666666_304743_peg_3098.
- 1,4-Dihydroxy-2-naphthoate + H+ + All-trans-Octaprenyl diphosphate -> 2-Demethylmenaquinol 8 + CO2 + Diphosphate in the cytosol. 1,4-dihydroxy-2-naphthoate octaprenyltransferase (EC 2.5.1.74), encoded by SEED_fig_6666666_304743_peg_4228 or SEED_fig_6666666_304743_peg_4303.
- 2-Demethylmenaquinol 8 + S-Adenosyl-L-methionine -> S-Adenosyl-L-homocysteine + H+ + Menaquinol 8 in the cytosol. S-adenosylmethione:2-demthylmenaquinole methyltransferase (menaquinone 8) (EC 2.1.1.163), encoded by SEED_fig_6666666_304743_peg_1529.
- 4-Hydroxybenzoate + All-trans-Octaprenyl diphosphate -> 3-Octaprenyl-4-hydroxybenzoate + Diphosphate in the cytosol. Hydroxybenzoate octaprenyltransferase (EC 2.5.1.39), encoded by SEED_fig_6666666_304743_peg_2356.
- 3-Octaprenyl-4-hydroxybenzoate + H+ -> 2-Octaprenylphenol + CO2 in the cytosol. Octaprenyl-hydroxybenzoate decarboxylase (EC 4.1.1.98), encoded by SEED_fig_6666666_304743_peg_3799.
- 2-Octaprenylphenol + 0.5 O2 -> 2-Octaprenyl-6-hydroxyphenol in the cytosol. 2-Octaprenylphenol hydroxylase, encoded by SEED_fig_6666666_304743_peg_1527.
- Farnesyl diphosphate + 8 Isopentenyl diphosphate -> 8 Diphosphate + Undecaprenyl diphosphate in the cytosol. Undecaprenyl diphosphate synthase (EC 2.5.1, 2.5.1.31, 2.5.1.), encoded by SEED_fig_6666666_304743_peg_1679.
- H+ + 1-hydroxy-2-methyl-2-(E)-butenyl 4-diphosphate + Nicotinamide adenine dinucleotide - reduced -> H2O + Isopentenyl diphosphate + Nicotinamide adenine dinucleotide in the cytosol. 1-hydroxy-2-methyl-2-(E)-butenyl 4-diphosphate reductase (ipdp) (EC 1.17.1.2), encoded by SEED_fig_6666666_304743_peg_1281 or SEED_fig_6666666_304743_peg_572.
- 2-C-methyl-D-erythritol 2,4-cyclodiphosphate + 2 Flavodoxin reduced + H+ -> 2 Flavodoxin semi oxidized + 1-hydroxy-2-methyl-2-(E)-butenyl 4-diphosphate + H2O in the cytosol. 2C-methyl-D-erythritol 2,4 cyclodiphosphate dehydratase, encoded by (SEED_fig_6666666_304743_peg_1254 and SEED_fig_6666666_304743_peg_3239) or (SEED_fig_6666666_304743_peg_1579 and SEED_fig_6666666_304743_peg_3239).
- 1-deoxy-D-xylulose 5-phosphate + Nicotinamide adenine dinucleotide + O-Phospho-4-hydroxy-L-threonine -> CO2 + H+ + 2 H2O + Nicotinamide adenine dinucleotide - reduced + Pyridoxine 5'-phosphate + Phosphate in the cytosol. Pyridoxine 5'-phosphate synthase, encoded by SEED_fig_6666666_304743_peg_2297 or (SEED_fig_6666666_304743_peg_2297 and SEED_fig_6666666_304743_peg_3282).
- O2 + Pyridoxine 5'-phosphate -> Hydrogen peroxide + Pyridoxal 5'-phosphate in the cytosol. Pyridoxine 5'-phosphate oxidase (EC 1.4.3.5), encoded by SEED_fig_6666666_304743_peg_1726.
- D-Alanine + Pyridoxal 5'-phosphate -> Pyridoxamine 5'-phosphate + Pyruvate in the cytosol. D-alanine transaminase, encoded by SEED_fig_6666666_304743_peg_1706 or SEED_fig_6666666_304743_peg_2304 or (SEED_fig_6666666_304743_peg_1706 and SEED_fig_6666666_304743_peg_2304).
- H2O + O2 + Pyridoxamine 5'-phosphate -> Hydrogen peroxide + Ammonium + Pyridoxal 5'-phosphate in the cytosol. Pyridoxamine 5'-phosphate oxidase (EC 1.4.3.5), encoded by SEED_fig_6666666_304743_peg_1726.
- L-Alanine + Pyridoxal 5'-phosphate -> Pyridoxamine 5'-phosphate + Pyruvate in the cytosol. Alanine transaminase, encoded by SEED_fig_6666666_304743_peg_1706 or SEED_fig_6666666_304743_peg_2304 or (SEED_fig_6666666_304743_peg_1706 and SEED_fig_6666666_304743_peg_2304).
- H2O + Pyridoxal 5'-phosphate -> Phosphate + Pyridoxal in the cytosol. Pyridoxal 5-phosphate phosphatase (EC 3.1.3.74), encoded by SEED_fig_6666666_304743_peg_2381 or SEED_fig_6666666_304743_peg_3131 or SEED_fig_6666666_304743_peg_3525.
- ATP + Pyridoxal -> ADP + H+ + Pyridoxal 5'-phosphate in the cytosol. Pyridoxal kinase (EC 2.7.1.35), encoded by SEED_fig_6666666_304743_peg_3525.
- H2O + Pyridoxine 5'-phosphate -> Phosphate + Pyridoxine in the cytosol. Pyridoxine 5-phosphate phosphatase (EC 3.1.3.74), encoded by SEED_fig_6666666_304743_peg_3131 or SEED_fig_6666666_304743_peg_3525.
- ATP + Pyridoxine -> ADP + H+ + Pyridoxine 5'-phosphate in the cytosol. Pyridoxine kinase (EC 2.7.1.35), encoded by SEED_fig_6666666_304743_peg_3525.
- ATP + L-Cysteine + 1-deoxy-D-xylulose 5-phosphate + L-Tyrosine -> 4-Methyl-5-(2-phosphoethyl)-thiazole + L-Alanine + AMP + CO2 + H+ + H2O + Diphosphate + 4-Hydroxy-benzyl alcohol in the cytosol. Thiazole phosphate synthesis, encoded by SEED_fig_6666666_304743_peg_2199 or SEED_fig_6666666_304743_peg_2941 or (SEED_fig_6666666_304743_peg_2407 and SEED_fig_6666666_304743_peg_366) or (SEED_fig_6666666_304743_peg_2933 and SEED_fig_6666666_304743_peg_3250 and SEED_fig_6666666_304743_peg_3775 and SEED_fig_6666666_304743_peg_3776) or (SEED_fig_6666666_304743_peg_2933 and SEED_fig_6666666_304743_peg_3773 and SEED_fig_6666666_304743_peg_3775 and SEED_fig_6666666_304743_peg_3776) or (SEED_fig_6666666_304743_peg_3250 and SEED_fig_6666666_304743_peg_3773 and SEED_fig_6666666_304743_peg_3775 and SEED_fig_6666666_304743_peg_3776) or (SEED_fig_6666666_304743_peg_2933 and SEED_fig_6666666_304743_peg_3250 and SEED_fig_6666666_304743_peg_3773 and SEED_fig_6666666_304743_peg_3775 and SEED_fig_6666666_304743_peg_3776) or (SEED_fig_6666666_304743_peg_3250 and SEED_fig_6666666_304743_peg_3773 and SEED_fig_6666666_304743_peg_3774 and SEED_fig_6666666_304743_peg_3775 and SEED_fig_6666666_304743_peg_3776) or (SEED_fig_6666666_304743_peg_2933 and SEED_fig_6666666_304743_peg_3250 and SEED_fig_6666666_304743_peg_3773 and SEED_fig_6666666_304743_peg_3774 and SEED_fig_6666666_304743_peg_3775 and SEED_fig_6666666_304743_peg_3776).
- 2-Methyl-4-amino-5-hydroxymethylpyrimidine diphosphate + 4-Methyl-5-(2-phosphoethyl)-thiazole + H+ -> Diphosphate + Thiamin monophosphate in the cytosol. Thiamine-phosphate diphosphorylase (EC 2.5.1.3), encoded by SEED_fig_6666666_304743_peg_2747 or SEED_fig_6666666_304743_peg_2754 or SEED_fig_6666666_304743_peg_3772.
- ATP + Thiamin monophosphate -> ADP + Thiamine diphosphate in the cytosol. Thiamine-phosphate kinase (EC 2.7.4.16), encoded by SEED_fig_6666666_304743_peg_2933 or SEED_fig_6666666_304743_peg_2941.
- 2-Oxoglutarate + H+ + Thiamine diphosphate -> CO2 + Succinate semialdehyde-thiamin diphosphate anion in the cytosol. 2-oxoglutarate decarboxylase (EC 4.1.1.71), encoded by SEED_fig_6666666_304743_peg_3708.
- Isochorismate + Succinate semialdehyde-thiamin diphosphate anion -> 2-Succinyl-6-hydroxy-2,4-cyclohexadiene-1-carboxylate + Pyruvate + Thiamine diphosphate in the cytosol. 2-succinyl-6-hydroxy-2,4-cyclohexadiene 1-carboxylate synthase, encoded by SEED_fig_6666666_304743_peg_3708.
- 2-Succinyl-6-hydroxy-2,4-cyclohexadiene-1-carboxylate -> H2O + O-Succinylbenzoate in the cytosol. O-succinylbenzoate-CoA synthase (EC 4.2.1.113), encoded by SEED_fig_6666666_304743_peg_3705.
- ATP + Coenzyme A + O-Succinylbenzoate -> AMP + Diphosphate + O-Succinylbenzoyl-CoA in the cytosol. O-succinylbenzoate-CoA ligase (EC 6.2.1.26), encoded by SEED_fig_6666666_304743_peg_3704.
- H+ + O-Succinylbenzoyl-CoA -> 1,4-dihydroxy-2-napthoyl-CoA + H2O in the cytosol. 1,4-dihydroxy-2-napthoyl-CoA synthase, encoded by SEED_fig_6666666_304743_peg_3706.
- 1,4-dihydroxy-2-napthoyl-CoA + H2O -> Coenzyme A + 1,4-Dihydroxy-2-naphthoate + H+ in the cytosol. 1,4-dihydroxy-2-napthoyl-CoA thioesterase, encoded by SEED_fig_6666666_304743_peg_2419.
- O-Succinylbenzoyl-CoA -> Coenzyme A + 1,4-Dihydroxy-2-naphthoate in the cytosol. Naphthoate synthase (EC 4.1.3.36), encoded by SEED_fig_6666666_304743_peg_2038 or SEED_fig_6666666_304743_peg_3706.
- ATP + Dehydroglycine + 1-deoxy-D-xylulose 5-phosphate + H+ + IscS with bound sulfur + Nicotinamide adenine dinucleotide phosphate - reduced -> 4-Methyl-5-(2-phosphoethyl)-thiazole + AMP + CO2 + 2 H2O + IscS sulfur acceptor protein + Nicotinamide adenine dinucleotide phosphate + Diphosphate in the cytosol. Thiazole phosphate synthesis, encoded by (SEED_fig_6666666_304743_peg_2933 and SEED_fig_6666666_304743_peg_3250 and SEED_fig_6666666_304743_peg_3776) or (SEED_fig_6666666_304743_peg_3250 and SEED_fig_6666666_304743_peg_3773 and SEED_fig_6666666_304743_peg_3776) or (SEED_fig_6666666_304743_peg_2933 and SEED_fig_6666666_304743_peg_3250 and SEED_fig_6666666_304743_peg_3773 and SEED_fig_6666666_304743_peg_3776) or (SEED_fig_6666666_304743_peg_3250 and SEED_fig_6666666_304743_peg_3773 and SEED_fig_6666666_304743_peg_3774 and SEED_fig_6666666_304743_peg_3776) or (SEED_fig_6666666_304743_peg_2933 and SEED_fig_6666666_304743_peg_3250 and SEED_fig_6666666_304743_peg_3773 and SEED_fig_6666666_304743_peg_3774 and SEED_fig_6666666_304743_peg_3776).
- L-Cysteine + IscS sulfur acceptor protein -> L-Alanine + IscS with bound sulfur in the cytosol. ISC Cysteine desulfuration, encoded by SEED_fig_6666666_304743_peg_3250.
- [2Fe-1S] desulfurated iron-sulfur cluster + IscS with bound sulfur + IscU scaffold protein -> 4 H+ + IscS sulfur acceptor protein + IscU with bound [2Fe-2S] cluster in the cytosol. ISC [2Fe-2S] regeneration, encoded by SEED_fig_6666666_304743_peg_3249 and SEED_fig_6666666_304743_peg_3250.
- Flavin adenine dinucleotide reduced + 2 Fe2+ + 2 IscS with bound sulfur + IscU with bound [2Fe-2S] cluster -> Flavin adenine dinucleotide oxidized + 6 H+ + 2 IscS sulfur acceptor protein + IscU with two bound [2Fe-2S] clusters in the cytosol. ISC [2Fe-2S] Synthesis II, encoded by SEED_fig_6666666_304743_peg_2393 and SEED_fig_6666666_304743_peg_3249 and SEED_fig_6666666_304743_peg_3250.
- Flavin adenine dinucleotide reduced + 2 H+ + IscU with two bound [2Fe-2S] clusters -> Flavin adenine dinucleotide oxidized + IscU with bound [4Fe-4S] cluster in the cytosol. ISC [4Fe-4S] Reduction, encoded by SEED_fig_6666666_304743_peg_3249.
- 4 H+ + IscU with bound [4Fe-4S] cluster -> [4Fe-4S] iron-sulfur cluster + IscU scaffold protein in the cytosol. ISC [4Fe-4S] Transfer, encoded by SEED_fig_6666666_304743_peg_3248 and SEED_fig_6666666_304743_peg_3249.
- [4Fe-4S] iron-sulfur cluster + 2 S-Adenosyl-L-methionine + H+ + Nicotinamide adenine dinucleotide + Octanoate (protein bound) -> [2Fe-2S] iron-sulfur cluster + 2 5'-Deoxyadenosine + 2 Fe2+ + Lipoate (protein bound) + 2 L-Methionine + Nicotinamide adenine dinucleotide - reduced in the cytosol. Lipoate synthase, encoded by SEED_fig_6666666_304743_peg_2224.
- [2Fe-2S] iron-sulfur cluster + S-Adenosyl-L-methionine + Dethiobiotin -> [2Fe-1S] desulfurated iron-sulfur cluster + Biotin + 5'-Deoxyadenosine + H+ + L-Methionine in the cytosol. Biotin synthase, encoded by SEED_fig_6666666_304743_peg_590.
- [2Fe-1S] desulfurated iron-sulfur cluster + ATP + H2O + SufBCD scaffold complex + SufSE with bound sulfur -> ADP + 5 H+ + Phosphate + SufBCD with bound [2Fe-2S] cluster + SufSE sulfur acceptor complex in the cytosol. SUF [2Fe-2S] regeneration, encoded by SEED_fig_6666666_304743_peg_2200 or (SEED_fig_6666666_304743_peg_2200 and SEED_fig_6666666_304743_peg_2201) or (SEED_fig_6666666_304743_peg_2200 and SEED_fig_6666666_304743_peg_3935).
- 4 H+ + SufBCD with bound [2Fe-2S] cluster -> [2Fe-2S] iron-sulfur cluster + SufBCD scaffold complex in the cytosol. SUF [2Fe-2S] Transfer, no gene assigned.
- L-Cysteine + SufSE sulfur acceptor complex -> L-Alanine + SufSE with bound sulfur in the cytosol. SUF Cysteine desulfuration, encoded by SEED_fig_6666666_304743_peg_2200 or (SEED_fig_6666666_304743_peg_2200 and SEED_fig_6666666_304743_peg_2201) or (SEED_fig_6666666_304743_peg_2200 and SEED_fig_6666666_304743_peg_3935).
- Dethiobiotin + 2 Sulfur <-> Biotin + Hydrogen sulfide in the cytosol. Biotin synthase (EC 2.8.1.6), no gene assigned.
- 5'-Deoxyadenosine + H2O -> 5'-deoxyribose + Adenine in the cytosol. 5'-deoxyadenosine nuclosidase, encoded by SEED_fig_6666666_304743_peg_1227.
- Fe2+ + Protoporphyrin -> 2 H+ + Protoheme in the cytosol. Ferrochelatase (EC 4.99.1.1), encoded by SEED_fig_6666666_304743_peg_1590.
- Fe2+ + Sirohydrochlorin -> 3 H+ + Siroheme in the cytosol. Sirohydrochlorin ferrochelatase (EC 4.99.1.4), encoded by SEED_fig_6666666_304743_peg_3637.
- 4 H+ + IscU with bound [2Fe-2S] cluster -> [2Fe-2S] iron-sulfur cluster + IscU scaffold protein in the cytosol. ISC [2Fe-2S] Transfer, encoded by SEED_fig_6666666_304743_peg_3248 and SEED_fig_6666666_304743_peg_3249.
- IscS with bound sulfur + MoaD Protein with bound AMP + Nicotinamide adenine dinucleotide - reduced -> AMP + IscS sulfur acceptor protein + MoaD Protein with thiocarboxylate + Nicotinamide adenine dinucleotide in the cytosol. MoaD sulfuration (nadh, assumed), encoded by SEED_fig_6666666_304743_peg_3250 and SEED_fig_6666666_304743_peg_373.
- Cyclic pyranopterin monophosphate + Cu2+ + 2 MoaD Protein with thiocarboxylate -> 5 H+ + 2 MoaD Protein with carboxylate + Molybdopterin in the cytosol. Molybdopterin synthase, encoded by SEED_fig_6666666_304743_peg_372 and SEED_fig_6666666_304743_peg_373.
- ATP + H+ + MoaD Protein with carboxylate -> MoaD Protein with bound AMP + Diphosphate in the cytosol. Molybdopterin synthase sulfurylase, encoded by SEED_fig_6666666_304743_peg_2199 or SEED_fig_6666666_304743_peg_4056.
- ATP + H+ + Molybdopterin -> Adenylated molybdopterin + Diphosphate in the cytosol. Molybdopterin adenylyltransferase (EC 2.7.7.75), encoded by SEED_fig_6666666_304743_peg_375.
- Molybdenum cofactor + Adenylated molybdopterin -> AMP + Bis-molybdenum cofactor + Cu2+ in the cytosol. Bis-molybdenum cofactor synthase, encoded by SEED_fig_6666666_304743_peg_4057.
- Bis-molybdenum cofactor + GTP + H+ -> Bis-molybdopterin mono-guanine dinucleotide + Diphosphate in the cytosol. Bis-molybdopterin guanine dinucleotide synthase (single GDP), encoded by SEED_fig_6666666_304743_peg_195 or SEED_fig_6666666_304743_peg_214.
- Bis-molybdopterin mono-guanine dinucleotide + GTP + H+ -> Bis-molybdopterin guanine dinucleotide + Diphosphate in the cytosol. Bis-molybdopterin guanine dinucleotide synthase, encoded by SEED_fig_6666666_304743_peg_195 or SEED_fig_6666666_304743_peg_214.
- 2 H+ + Molybdate + Adenylated molybdopterin -> AMP + Cu2+ + H2O + Molybdenum cofactor in the cytosol. Molybdenum cofactor synthase, encoded by SEED_fig_6666666_304743_peg_4057.
- ATP + L-Cysteine + L-Glutamate -> ADP + Gamma-L-Glutamyl-L-cysteine + H+ + Phosphate in the cytosol. Gamma-glutamylcysteine synthetase (EC 6.3.2.2), encoded by SEED_fig_6666666_304743_peg_3115.

Subsystem: Cofactor and Prosthetic Group Biosynthesis